# Metabolic pathways - Gordonia sp. 135 (part 7 of 9)
KEGG pathway god01100
Organism: Gordonia sp. 135 (Prokaryotes > Bacteria > Actinomycetota > Gordonia)
Derived from the reference map by orthology, which does not show that the pathway is active here.
Only part of this genome's gene assignments is listed here.

Further reactions:
  alpha-D-Ribose 1-methylphosphonate 5-triphosphate <=> alpha-D-Ribose 1-methylphosphonate 5-phosphate. alpha-D-Ribose 1-methylphosphonate 5-triphosphate + H2O <=> alpha-D-Ribose 1-methylphosphonate 5-phosphate + Diphosphate (R10186, EC 3.6.1.63). Catalysed by alpha-D-ribose 1-methylphosphonate 5-triphosphate diphosphatase: GKZ92_09580.
  alpha-D-Ribose 1-methylphosphonate 5-phosphate <=> alpha-D-Ribose 1,2-cyclic phosphate 5-phosphate. alpha-D-Ribose 1-methylphosphonate 5-phosphate + S-Adenosyl-L-methionine + Reduced acceptor <=> alpha-D-Ribose 1,2-cyclic phosphate 5-phosphate + Methane + L-Methionine + 5'-Deoxyadenosine + Acceptor (R10204, EC 4.7.1.1). Catalysed by alpha-D-ribose 1-methylphosphonate 5-phosphate C-P lyase: GKZ92_09600.
  D-Ribose 1,5-bisphosphate <=> 5-Phospho-alpha-D-ribose 1-diphosphate. D-Ribose 1,5-bisphosphate + ATP <=> 5-Phospho-alpha-D-ribose 1-diphosphate + ADP (R06836, EC 2.7.4.23). Catalysed by ribose 1,5-bisphosphokinase: phnN (GKZ92_09575).
  Acetyl phosphate <=> Acetate. Acetyl phosphate + H2O <=> Acetate + Orthophosphate (R00317, EC 3.6.1.7). Catalysed by acylphosphatase: GKZ92_13765.
  Pyruvate <=> Acetyl-CoA. Pyruvate + CoA + NAD+ <=> Acetyl-CoA + CO2 + NADH + H+ (R00209, EC 1.2.1.104). Catalysed by pyruvate dehydrogenase E1 component: GKZ92_04420, aceE (GKZ92_14955); dihydrolipoyl dehydrogenase: lpdA; pyruvate dehydrogenase E2 component (dihydrolipoyllysine-residue acetyltransferase): sucB (GKZ92_14770).
  Pyruvate <=> (S)-Lactate. (S)-Lactate + NAD+ <=> Pyruvate + NADH + H+ (R00703, EC 1.1.1.27). Catalysed by L-lactate dehydrogenase: GKZ92_05025.
  Pyruvate <=> L-Cysteine. L-Cysteine + H2O <=> Hydrogen sulfide + Pyruvate + Ammonia (R00782, EC 4.4.1.13). Catalysed by cysteine-S-conjugate beta-lyase: GKZ92_22425.
  L-Cystine <=> Thiocysteine. L-Cystine + H2O <=> Pyruvate + Ammonia + Thiocysteine (R02408, EC 4.4.1.13). Catalysed by cysteine-S-conjugate beta-lyase: GKZ92_22425.
  D-Alanine <=> D-Alanyl-D-alanine. ATP + 2 D-Alanine <=> ADP + Orthophosphate + D-Alanyl-D-alanine (R01150, EC 6.3.2.4). Catalysed by D-alanine-D-alanine ligase: GKZ92_01805.
  Pyruvate <=> Mercaptopyruvate. Mercaptopyruvate + Thioredoxin <=> Hydrogen sulfide + Pyruvate + Thioredoxin disulfide (R03105, EC 2.8.1.2). Catalysed by thiosulfate/3-mercaptopyruvate sulfurtransferase: GKZ92_08595, GKZ92_12835, GKZ92_18705, GKZ92_20545.
  Pyruvate <=> Acetate. Pyruvate + Ubiquinone + H2O <=> Acetate + Ubiquinol + CO2 (R03145, EC 1.2.5.1). Catalysed by pyruvate dehydrogenase (quinone): poxB (GKZ92_10260).
  L-Cysteine + [Enzyme]-cysteine <=> [Enzyme]-S-sulfanylcysteine. [Enzyme]-cysteine + L-Cysteine <=> [Enzyme]-S-sulfanylcysteine + L-Alanine (R07460, EC 2.8.1.7). Catalysed by cysteine desulfurase: GKZ92_15860.
  3-Sulfino-L-alanine <=> Hypotaurine. 3-Sulfino-L-alanine <=> Hypotaurine + CO2 (R02466, EC 4.1.1.15). Catalysed by glutamate decarboxylase: GKZ92_01825.
  Taurine <=> L-Cysteate. L-Cysteate <=> Taurine + CO2 (R01682, EC 4.1.1.15). Catalysed by glutamate decarboxylase: GKZ92_01825.
  Taurine <=> Sulfoacetaldehyde. Taurine + 2-Oxoglutarate <=> Sulfoacetaldehyde + L-Glutamate (R01684, EC 2.6.1.55). Catalysed by taurine---2-oxoglutarate transaminase: GKZ92_19905.
  Phosphoenolpyruvate <=> Pyruvate. Nucleoside triphosphate + Pyruvate <=> NDP + Phosphoenolpyruvate (R02320, EC 2.7.1.40). Catalysed by pyruvate kinase: pyk.
  Phosphoenolpyruvate <=> Enolpyruvoyl-2-diphospho-5'-guanosine. Phosphoenolpyruvate + GTP <=> Enolpyruvoyl-2-diphospho-5'-guanosine + Diphosphate (R12646, EC 2.7.7.105). Catalysed by 2-phospho-L-lactate/phosphoenolpyruvate guanylyltransferase: cofC.
  Enolpyruvoyl-2-diphospho-5'-guanosine <=> Dehydro coenzyme F420-0. Enolpyruvoyl-2-diphospho-5'-guanosine + 7,8-Didemethyl-8-hydroxy-5-deazariboflavin <=> GMP + Dehydro coenzyme F420-0 (R12648, EC 2.7.8.28). Catalysed by LPPG:FO 2-phospho-L-lactate transferase: GKZ92_16070.
  Dehydro coenzyme F420-0 <=> Coenzyme F420-0. Coenzyme F420-0 + FMN <=> Dehydro coenzyme F420-0 + Reduced FMN (R12720, EC 1.3.8.17). Catalysed by dehydro coenzyme F420 reductase / coenzyme F420-0:L-glutamate ligase / coenzyme F420-1:gamma-L-glutamate ligase: GKZ92_16075.
  Oxaloacetate <=> L-Aspartate. L-Aspartate + H2O + Oxygen <=> Oxaloacetate + Ammonia + Hydrogen peroxide (R00357, EC 1.4.3.16). Catalysed by L-aspartate oxidase: nadB.
  2-Oxoglutarate <=> Succinyl-CoA. 2-Oxoglutarate + CoA + NAD+ <=> Succinyl-CoA + CO2 + NADH + H+ (R08549, EC 1.2.1.105). Catalysed by dihydrolipoyl dehydrogenase: lpdA; multifunctional 2-oxoglutarate metabolism enzyme: GKZ92_08855.
  D-Glutamate <=> D-Glutamine. D-Glutamine + H2O <=> D-Glutamate + Ammonia (R01579, EC 3.5.1.2). Catalysed by glutaminase: glsA; phosphoribosylformylglycinamidine synthase subunit PurQ / glutaminase: purQ.
  (3S)-Citramalyl-CoA <=> Itaconyl-CoA. (3S)-Citramalyl-CoA <=> Itaconyl-CoA + H2O (R02491, EC 4.2.1.56). Catalysed by itaconyl-CoA hydratase: GKZ92_00500.
  (3S)-Citramalyl-CoA <=> (S)-2-Methylmalate. Succinyl-CoA + (S)-2-Methylmalate <=> Succinate + (3S)-Citramalyl-CoA (R03154, EC 2.8.3.22). Catalysed by itaconate CoA-transferase: GKZ92_21870.
  Lanosterol <=> 4,4-Dimethyl-5alpha-cholesta-8,14,24-trien-3beta-ol. Lanosterol + 6 Reduced ferredoxin + 6 H+ + 3 Oxygen <=> 4,4-Dimethyl-5alpha-cholesta-8,14,24-trien-3beta-ol + Formate + 6 Oxidized ferredoxin + 4 H2O (R12323, EC 1.14.15.36). Catalysed by sterol 14alpha-demethylase: GKZ92_18340.
  2-Methylpropanoyl-CoA <=> 2-Methylprop-2-enoyl-CoA. 2-Methylpropanoyl-CoA + Acceptor <=> 2-Methylprop-2-enoyl-CoA + Reduced acceptor (R02661, EC 1.3.8.5, 1.3.8.7). Catalysed by acyl-CoA dehydrogenase: GKZ92_03900, GKZ92_05935, GKZ92_06570, GKZ92_07905, GKZ92_16975, GKZ92_18280, GKZ92_20455, GKZ92_20495, GKZ92_21400, GKZ92_21770, GKZ92_22590; short-chain 2-methylacyl-CoA dehydrogenase: GKZ92_06605.
  2-Methylprop-2-enoyl-CoA <=> (S)-3-Hydroxyisobutyryl-CoA. 2-Methylprop-2-enoyl-CoA + H2O <=> (S)-3-Hydroxyisobutyryl-CoA (R04224, EC 4.2.1.17). Catalysed by enoyl-CoA hydratase: GKZ92_03910, GKZ92_15935, GKZ92_19875; 3-hydroxyacyl-CoA dehydrogenase / enoyl-CoA hydratase / 3-hydroxybutyryl-CoA epimerase: GKZ92_21280.
  (S)-3-Hydroxyisobutyrate <=> (S)-Methylmalonate semialdehyde. (S)-3-Hydroxyisobutyrate + NAD+ <=> (S)-Methylmalonate semialdehyde + NADH + H+ (R05066, EC 1.1.1.31). Catalysed by 3-hydroxyisobutyrate dehydrogenase: mmsB (GKZ92_18585).
  (S)-Methylmalonate semialdehyde <=> Propanoyl-CoA. (S)-Methylmalonate semialdehyde + CoA + NAD+ <=> Propanoyl-CoA + CO2 + NADH + H+ (R00935, EC 1.2.1.27). Catalysed by malonate-semialdehyde dehydrogenase (acetylating) / methylmalonate-semialdehyde dehydrogenase: mmsA.
  (S)-Methylmalonate semialdehyde <=> Methylmalonate. (S)-Methylmalonate semialdehyde + NAD+ + H2O <=> Methylmalonate + NADH + H+ (R03869, EC 1.2.1.3). Catalysed by aldehyde dehydrogenase (NAD+): GKZ92_04155, GKZ92_05815, GKZ92_05870, GKZ92_07550, GKZ92_18360.
  2-Phenylacetamide <=> Phenylacetic acid. 2-Phenylacetamide + H2O <=> Phenylacetic acid + Ammonia (R02540, EC 3.5.1.4). Catalysed by amidase: GKZ92_03000, GKZ92_21695.
  Phenylacetic acid <=> Phenylacetaldehyde. Phenylacetaldehyde + NAD+ + H2O <=> Phenylacetic acid + NADH + H+ (R02536, EC 1.2.1.39). Catalysed by phenylacetaldehyde dehydrogenase: GKZ92_18255.
  L-Phenylalanine <=> 2-Phenylacetamide. L-Phenylalanine + Oxygen <=> 2-Phenylacetamide + CO2 (R00698, EC 1.11.1.21). Catalysed by catalase-peroxidase: katG (GKZ92_10635), katG (GKZ92_19525).
  4-Hydroxyphenylacetaldehyde <=> 4-Hydroxyphenylacetate. 4-Hydroxyphenylacetaldehyde + NAD+ + H2O <=> 4-Hydroxyphenylacetate + NADH + H+ (R02695, EC 1.2.1.39). Catalysed by phenylacetaldehyde dehydrogenase: GKZ92_18255.
  4-Hydroxyphenylacetate <=> 3,4-Dihydroxyphenylacetate. 4-Hydroxyphenylacetate + Oxygen + NADH + H+ <=> 3,4-Dihydroxyphenylacetate + NAD+ + H2O (R02698, EC 1.14.14.9). Catalysed by 4-hydroxyphenylacetate 3-monooxygenase: GKZ92_07270.
  Mandelonitrile <=> Prunasin. Prunasin + H2O <=> Mandelonitrile + D-Glucose (R02558, EC 3.2.1.21). Catalysed by beta-glucosidase: GKZ92_06920.
  Prunasin <=> Amygdalin. Prunasin + D-Glucose <=> Amygdalin + H2O (R02985, EC 3.2.1.21). Catalysed by beta-glucosidase: GKZ92_06920.
  Quercetin <=> Isoquercitrin. Isoquercitrin + H2O <=> Quercetin + beta-D-Glucose (R13065, EC 3.2.1.21). Catalysed by beta-glucosidase: GKZ92_06920.
  4-Coumaryl alcohol <=> p-Hydroxyphenyl lignin (R04007, EC 1.11.1.21). Catalysed by catalase-peroxidase: katG.
  Coniferyl alcohol <=> Guaiacyl lignin (R02596, EC 1.11.1.21). Catalysed by catalase-peroxidase: katG.
  Sinapyl alcohol <=> Syringyl lignin (R03919, EC 1.11.1.21). Catalysed by catalase-peroxidase: katG.
  Itaconate <=> Itaconyl-CoA. ATP + Itaconate + CoA <=> ADP + Orthophosphate + Itaconyl-CoA (R02404, EC 6.2.1.5). Catalysed by succinyl-CoA synthetase alpha subunit: sucD; succinyl-CoA synthetase beta subunit: sucC.
  Itaconate <=> Itaconyl-CoA. Succinyl-CoA + Itaconate <=> Succinate + Itaconyl-CoA (R02407, EC 2.8.3.-). Catalysed by itaconate CoA-transferase: GKZ92_21870.
  D-Fructose 6-phosphate <=> D-Fructose 1,6-bisphosphate. Diphosphate + D-Fructose 6-phosphate <=> Orthophosphate + D-Fructose 1,6-bisphosphate (R00764, EC 2.7.1.90). Catalysed by ATP-dependent phosphofructokinase / diphosphate-dependent phosphofructokinase: GKZ92_15790.
  GTP <=> GMP. GTP + H2O <=> GMP + Diphosphate (R00426, EC 3.6.1.9). Catalysed by nucleoside triphosphate diphosphatase: GKZ92_07370.
  GTP <=> Guanosine 3'-diphosphate 5'-triphosphate. ATP + GTP <=> AMP + Guanosine 3'-diphosphate 5'-triphosphate (R00429, EC 2.7.6.5). Catalysed by GTP diphosphokinase / guanosine-3',5'-bis(diphosphate) 3'-diphosphatase: GKZ92_12530.
  Guanosine 3'-diphosphate 5'-triphosphate <=> Guanosine 3',5'-bis(diphosphate). Guanosine 3'-diphosphate 5'-triphosphate + H2O <=> Guanosine 3',5'-bis(diphosphate) + Orthophosphate (R03409, EC 3.6.1.11, 3.6.1.40). Catalysed by exopolyphosphatase / guanosine-5'-triphosphate,3'-diphosphate pyrophosphatase: GKZ92_04370, GKZ92_07410.
  Guanosine 3',5'-bis(diphosphate) <=> GDP. Guanosine 3',5'-bis(diphosphate) + H2O <=> GDP + Diphosphate (R00336, EC 3.1.7.2). Catalysed by GTP diphosphokinase / guanosine-3',5'-bis(diphosphate) 3'-diphosphatase: GKZ92_12530.
  GDP <=> GTP. GTP + Pyruvate <=> GDP + Phosphoenolpyruvate (R00430, EC 2.7.1.40). Catalysed by pyruvate kinase: pyk.
  GTP <=> 3',5'-Cyclic GMP. GTP <=> 3',5'-Cyclic GMP + Diphosphate (R00434, EC 4.6.1.1). Catalysed by adenylate cyclase: GKZ92_00375, GKZ92_02430, GKZ92_05520, GKZ92_19230, GKZ92_21295.
  Guanosine <=> Guanine. Guanosine + H2O <=> Guanine + D-Ribose (R01677, EC 3.2.2.1). Catalysed by purine nucleosidase: GKZ92_11965.
  Guanine <=> GMP. GMP + Diphosphate <=> Guanine + 5-Phospho-alpha-D-ribose 1-diphosphate (R01229, EC 2.4.2.8). Catalysed by hypoxanthine phosphoribosyltransferase: hpt (GKZ92_19090).
  Xanthosine <=> Xanthine. Xanthosine + H2O <=> Xanthine + D-Ribose (R02143, EC 3.2.2.1). Catalysed by purine nucleosidase: GKZ92_11965.
  Xanthine <=> Xanthosine 5'-phosphate. Xanthosine 5'-phosphate + Diphosphate <=> Xanthine + 5-Phospho-alpha-D-ribose 1-diphosphate (R02142, EC 2.4.2.8). Catalysed by hypoxanthine phosphoribosyltransferase: hpt.
  Xanthosine 5'-phosphate <=> Xanthosine. Xanthosine 5'-phosphate + H2O <=> Xanthosine + Orthophosphate (R02719, EC 3.1.3.5). Catalysed by 5'-nucleotidase: GKZ92_08530.
  Xanthosine <=> Xanthine. Xanthosine + Orthophosphate <=> Xanthine + alpha-D-Ribose 1-phosphate (R02297, EC 2.4.2.1). Catalysed by purine-nucleoside phosphorylase: GKZ92_08345; purine/pyrimidine-nucleoside phosphorylase: GKZ92_12220.
  dGTP <=> dGMP. dGTP + H2O <=> dGMP + Diphosphate (R01855, EC 3.6.1.-). Catalysed by XTP/dITP diphosphohydrolase: rdgB (GKZ92_09215).
  dGTP <=> Deoxyguanosine. dGTP + H2O <=> Deoxyguanosine + Triphosphate (R01856, EC 3.1.5.1). Catalysed by dGTPase: GKZ92_15155.
  Deoxyguanosine <=> dGMP. dGMP + H2O <=> Deoxyguanosine + Orthophosphate (R01968, EC 3.1.3.5). Catalysed by 5'-nucleotidase: GKZ92_08530.
  Deoxyguanosine <=> Guanine. Deoxyguanosine + Orthophosphate <=> Guanine + 2-Deoxy-D-ribose 1-phosphate (R01969, EC 2.4.2.1). Catalysed by purine-nucleoside phosphorylase: GKZ92_08345.
  Dihydrofolate <=> Folate. Dihydrofolate + NAD+ <=> Folate + NADH + H+ (R02235, EC 1.5.1.3). Catalysed by dihydrofolate reductase: GKZ92_13265.
  Folate <=> Tetrahydrofolate. Tetrahydrofolate + 2 NAD+ <=> Folate + 2 NADH + 2 H+ (R00937, EC 1.5.1.3). Catalysed by dihydrofolate reductase: GKZ92_13265.
  Tetrahydrofolate <=> 10-Formyltetrahydrofolate. 10-Formyltetrahydrofolate + H2O <=> Formate + Tetrahydrofolate (R00944, EC 3.5.1.10). Catalysed by formyltetrahydrofolate deformylase: purU (GKZ92_03430).
  Folinic acid <=> 5,10-Methenyltetrahydrofolate. ATP + Folinic acid + H+ <=> ADP + Orthophosphate + 5,10-Methenyltetrahydrofolate (R02301, EC 6.3.3.2). Catalysed by 5-formyltetrahydrofolate cyclo-ligase: GKZ92_06845.
  Tetrahydrofolate <=> 10-Formyltetrahydrofolate. L-Methionyl-tRNA + 10-Formyltetrahydrofolate <=> Tetrahydrofolate + N-Formylmethionyl-tRNA (R03940, EC 2.1.2.9). Catalysed by methionyl-tRNA formyltransferase: GKZ92_12345.
  Tetrahydrofolate <=> 5,10-Methenyltetrahydrofolate. 5'-Phosphoribosylglycinamide + 5,10-Methenyltetrahydrofolate + H2O <=> 5'-Phosphoribosyl-N-formylglycinamide + Tetrahydrofolate (R04326, EC 2.1.2.2). Catalysed by phosphoribosylglycinamide formyltransferase 1: GKZ92_06640.
  Folate <=> Tetrahydrofolate. Tetrahydrofolate + 2 NADP+ <=> Folate + 2 NADPH + 2 H+ (R00940, EC 1.5.1.3). Catalysed by dihydrofolate reductase: GKZ92_13265.
  Dihydrofolate <=> Folate. Dihydrofolate + NADP+ <=> Folate + NADPH + H+ (R02236, EC 1.5.1.3). Catalysed by dihydrofolate reductase: GKZ92_13265.
  L-Methionine <=> Methanethiol. O-Acetyl-L-homoserine + Methanethiol <=> L-Methionine + Acetate (R00651, EC 2.5.1.49). Catalysed by O-acetylhomoserine (thiol)-lyase: GKZ92_08190.
  Thiosulfate <=> Sulfite. Thiosulfate + Cyanide ion <=> Sulfite + Thiocyanate (R01931, EC 2.8.1.1). Catalysed by thiosulfate/3-mercaptopyruvate sulfurtransferase: GKZ92_08595, GKZ92_12835, GKZ92_18705, GKZ92_20545.
  Adenylyl sulfate <=> P1,P4-Bis(5'-adenosyl)tetraphosphate. Adenylyl sulfate + ATP <=> Sulfate + P1,P4-Bis(5'-adenosyl)tetraphosphate (R01618, EC 2.7.7.53). Catalysed by ATP adenylyltransferase: GKZ92_12630.
  AMP <=> Adenosine. ATP + Adenosine <=> ADP + AMP (R00185, EC 2.7.1.20). Catalysed by adenosine kinase: GKZ92_14725.
  Adenosine <=> Adenine. Adenosine + H2O <=> Adenine + D-Ribose (R01245, EC 3.2.2.1). Catalysed by purine nucleosidase: GKZ92_11965.
  Adenosine <=> Adenine. Adenosine + Orthophosphate <=> Adenine + alpha-D-Ribose 1-phosphate (R01561, EC 2.4.2.1). Catalysed by purine-nucleoside phosphorylase: GKZ92_08345; purine-nucleoside/S-methyl-5'-thioadenosine phosphorylase / adenosine deaminase: pgeF; purine/pyrimidine-nucleoside phosphorylase: GKZ92_12220.
  AMP <=> Adenine. AMP + Diphosphate <=> Adenine + 5-Phospho-alpha-D-ribose 1-diphosphate (R00190, EC 2.4.2.7). Catalysed by adenine phosphoribosyltransferase: GKZ92_12535.
  P1,P4-Bis(5'-adenosyl)tetraphosphate <=> ADP. ADP + ATP <=> Orthophosphate + P1,P4-Bis(5'-adenosyl)tetraphosphate (R00126, EC 2.7.7.53). Catalysed by ATP adenylyltransferase: GKZ92_12630.
  ATP <=> AMP. ATP + H2O <=> AMP + Diphosphate (R00087, EC 3.6.1.9). Catalysed by nucleoside triphosphate diphosphatase: GKZ92_07370.
  ATP <=> 3',5'-Cyclic AMP. ATP <=> 3',5'-Cyclic AMP + Diphosphate (R00089, EC 4.6.1.1). Catalysed by adenylate cyclase: GKZ92_00375, GKZ92_02430, GKZ92_05520, GKZ92_19230, GKZ92_21295.
  3',5'-Cyclic AMP <=> AMP. 3',5'-Cyclic AMP + H2O <=> AMP (R00191, EC 3.1.4.53). Catalysed by 3',5'-cyclic-AMP phosphodiesterase: GKZ92_21535.
  dATP <=> dADP. dATP + Pyruvate <=> dADP + Phosphoenolpyruvate (R01138, EC 2.7.1.40). Catalysed by pyruvate kinase: pyk.
  dADP <=> dAMP. ATP + dAMP <=> ADP + dADP (R01547, EC 2.7.4.3). Catalysed by adenylate kinase: GKZ92_17725.
  dAMP <=> Deoxyadenosine. dAMP + H2O <=> Deoxyadenosine + Orthophosphate (R02088, EC 3.1.3.5). Catalysed by 5'-nucleotidase: GKZ92_08530.
  Deoxyadenosine <=> Deoxyinosine. Deoxyadenosine + H2O <=> Deoxyinosine + Ammonia (R02556, EC 3.5.4.4). Catalysed by adenosine deaminase: GKZ92_08315.
  Deoxyadenosine <=> Adenine. Deoxyadenosine + Orthophosphate <=> Adenine + 2-Deoxy-D-ribose 1-phosphate (R02557, EC 2.4.2.1). Catalysed by purine-nucleoside phosphorylase: GKZ92_08345.
  Dimethyl sulfone <=> Methanesulfonic acid. Dimethyl sulfone + 2 Reduced FMN + 2 Oxygen <=> Methanesulfonic acid + Formaldehyde + 2 FMN + 2 H2O (R10203, EC 1.14.14.35). Catalysed by dimethylsulfone monooxygenase: sfnG (GKZ92_07445).
  Methanesulfonic acid <=> Sulfite. Methanesulfonic acid + Reduced FMN + Oxygen <=> FMN + Sulfite + H2O + Formaldehyde (R10206, EC 1.14.14.34, 1.14.14.5). Catalysed by FMN reductase: GKZ92_21935; alkanesulfonate monooxygenase: GKZ92_07440.
  Methanethiol <=> Dimethyl sulfide. S-Adenosyl-L-methionine + Methanethiol <=> S-Adenosyl-L-homocysteine + Dimethyl sulfide (R11546, EC 2.1.1.334). Catalysed by methanethiol S-methyltransferase: GKZ92_15500.
  Cob(I)yrinate a,c diamide <=> Adenosyl cobyrinate a,c diamide. Cob(I)yrinate a,c diamide + ATP <=> Adenosyl cobyrinate a,c diamide + Triphosphate (R05220, EC 2.5.1.17). Catalysed by cob(I)alamin adenosyltransferase: GKZ92_09030; cob(I)alamin adenosyltransferase: cobO.
  1-(5'-Phosphoribosyl)-5-amino-4-imidazolecarboxamide <=> 5-Amino-4-imidazolecarboxyamide. 1-(5'-Phosphoribosyl)-5-amino-4-imidazolecarboxamide + Diphosphate <=> 5-Amino-4-imidazolecarboxyamide + 5-Phospho-alpha-D-ribose 1-diphosphate (R04378, EC 2.4.2.7). Catalysed by adenine phosphoribosyltransferase: GKZ92_12535.
  Inosine <=> Hypoxanthine. Inosine + H2O <=> Hypoxanthine + D-Ribose (R01770, EC 3.2.2.1). Catalysed by purine nucleosidase: GKZ92_11965.
  Hypoxanthine <=> Deoxyinosine. Deoxyinosine + Orthophosphate <=> Hypoxanthine + 2-Deoxy-D-ribose 1-phosphate (R02748, EC 2.4.2.1). Catalysed by purine-nucleoside phosphorylase: GKZ92_08345.
  IMP <=> Hypoxanthine. IMP + Diphosphate <=> Hypoxanthine + 5-Phospho-alpha-D-ribose 1-diphosphate (R01132, EC 2.4.2.8). Catalysed by hypoxanthine phosphoribosyltransferase: hpt.
  IMP <=> GMP. IMP + Ammonia + NADP+ <=> GMP + NADPH + H+ (R01134, EC 1.7.1.7). Catalysed by GMP reductase: GKZ92_10455.
  Dimethylallyl diphosphate <=> tRNA containing 6-isopentenyladenosine. Dimethylallyl diphosphate + tRNA adenine <=> Diphosphate + tRNA containing 6-isopentenyladenosine (R01122, EC 2.5.1.75). Catalysed by tRNA dimethylallyltransferase: miaA (GKZ92_13130).
  3-Methyl-2-oxobutanoic acid <=> L-Valine. L-Valine + Pyruvate <=> 3-Methyl-2-oxobutanoic acid + L-Alanine (R01215, EC 2.6.1.66). Catalysed by alanine-synthesizing transaminase: GKZ92_20635.
  D-Fructose <=> D-Fructose 6-phosphate. ATP + D-Fructose <=> ADP + D-Fructose 6-phosphate (R00760, EC 2.7.1.4). Catalysed by fructokinase: GKZ92_06090.
  D-Fructose 1-phosphate <=> Glycerone phosphate. D-Fructose 1-phosphate <=> Glycerone phosphate + D-Glyceraldehyde (R02568, EC 4.1.2.13). Catalysed by fructose-bisphosphate aldolase, class II: fbaA.
  D-Fructose 1-phosphate <=> D-Fructose 1,6-bisphosphate. ATP + D-Fructose 1-phosphate <=> ADP + D-Fructose 1,6-bisphosphate (R13203, EC 2.7.1.56). Catalysed by 1-phosphofructokinase: pfkB (GKZ92_13105).
  D-Fructose <=> D-Fructose 1-phosphate. Protein N(pi)-phospho-L-histidine + D-Fructose <=> Protein histidine + D-Fructose 1-phosphate (R03232, EC 2.7.1.202). Catalysed by fructose PTS system EIIBC or EIIC component: GKZ92_13110.
  beta-D-Glucose <=> beta-D-Glucose 6-phosphate. ATP + beta-D-Glucose <=> ADP + beta-D-Glucose 6-phosphate (R01600, EC 2.7.1.2). Catalysed by glucokinase: GKZ92_14600.
  beta-D-Glucose <=> beta-D-Glucose 6-phosphate. Polyphosphate + beta-D-Glucose <=> Polyphosphate + beta-D-Glucose 6-phosphate (R02187, EC 2.7.1.63). Catalysed by polyphosphate glucokinase: GKZ92_12980.
  CTP <=> CMP. CTP + H2O <=> CMP + Diphosphate (R00515, EC 3.6.1.9, 3.6.1.-). Catalysed by nucleoside triphosphate diphosphatase: GKZ92_07370; nucleoside triphosphate pyrophosphatase: GKZ92_08610.
  CMP <=> Cytidine. CMP + H2O <=> Cytidine + Orthophosphate (R00511, EC 3.1.3.5). Catalysed by 5'-nucleotidase: GKZ92_08530.
  Cytidine <=> Uridine. Cytidine + H2O <=> Uridine + Ammonia (R01878, EC 3.5.4.5). Catalysed by cytidine deaminase: GKZ92_08305.
  Uracil <=> Cytosine. Cytosine + H2O <=> Uracil + Ammonia (R00974, EC 3.5.4.1). Catalysed by cytosine/creatinine deaminase: GKZ92_16575.
  Cytidine <=> Cytosine. Cytidine + Orthophosphate <=> Cytosine + alpha-D-Ribose 1-phosphate (R02296, EC 2.4.2.2). Catalysed by purine/pyrimidine-nucleoside phosphorylase: GKZ92_12220.
  CDP <=> CMP. ATP + CMP <=> ADP + CDP (R00512, EC 2.7.4.25). Catalysed by CMP/dCMP kinase: GKZ92_10125.
  dCTP <=> dUTP. dCTP + H2O <=> dUTP + Ammonia (R02325, EC 3.5.4.13). Catalysed by dCTP deaminase: GKZ92_20675.
  dUDP <=> dUMP. ATP + dUMP <=> ADP + dUDP (R02098, EC 2.7.4.9). Catalysed by dTMP kinase: GKZ92_17530.
  L-Serine <=> L-Cysteine. L-Serine + Hydrogen sulfide <=> L-Cysteine + H2O (R00891, EC 4.2.1.22). Catalysed by cystathionine beta-synthase: GKZ92_07625.
  L-Serine <=> 5,10-Methylenetetrahydromethanopterin. L-Serine + 5,6,7,8-Tetrahydromethanopterin <=> 5,10-Methylenetetrahydromethanopterin + Glycine + H2O (R09099, EC 2.1.2.1). Catalysed by glycine hydroxymethyltransferase: GKZ92_07765, GKZ92_08970.
  Chitobiose <=> N-Acetyl-D-glucosamine. Chitobiose + H2O <=> 2 N-Acetyl-D-glucosamine (R00022, EC 3.2.1.52). Catalysed by beta-N-acetylhexosaminidase: GKZ92_21025.
  Uroporphyrinogen I <=> Coproporphyrinogen I. Uroporphyrinogen I <=> Coproporphyrinogen I + 4 CO2 (R04972, EC 4.1.1.37). Catalysed by uroporphyrinogen decarboxylase: hemE.
  Protoporphyrin <=> Magnesium protoporphyrin. ATP + Protoporphyrin + Magnesium cation + H2O <=> ADP + Orthophosphate + Magnesium protoporphyrin + 2 H+ (R03877, EC 6.6.1.1). Catalysed by magnesium chelatase subunit D: GKZ92_13475; magnesium chelatase subunit I: GKZ92_06675.
  Heme <=> Heme O. Heme + H2O + trans,trans-Farnesyl diphosphate <=> Heme O + Diphosphate (R07411, EC 2.5.1.141). Catalysed by heme o synthase: GKZ92_12190.
  Heme O <=> Heme A. Heme O + H2O + 2 Acceptor <=> Heme A + 2 Reduced acceptor (R07412, EC 1.17.99.9). Catalysed by heme a synthase: GKZ92_12175.
  Heme <=> Biliverdin. Heme + 6 Reduced ferredoxin + 3 Oxygen + 6 H+ <=> Biliverdin + Fe2+ + CO + 6 Oxidized ferredoxin + 3 H2O (R11579, EC 1.14.15.20). Catalysed by heme oxygenase (biliverdin-producing, ferredoxin): GKZ92_14815.
  Hydroxyproline <=> L-1-Pyrroline-3-hydroxy-5-carboxylate. Hydroxyproline + NAD+ <=> L-1-Pyrroline-3-hydroxy-5-carboxylate + NADH + H+ (R03291, EC 1.5.1.2). Catalysed by pyrroline-5-carboxylate reductase: proC.
  Hydroxyproline <=> L-1-Pyrroline-3-hydroxy-5-carboxylate. Hydroxyproline + NADP+ <=> L-1-Pyrroline-3-hydroxy-5-carboxylate + NADPH + H+ (R03293, EC 1.5.1.2). Catalysed by pyrroline-5-carboxylate reductase: proC.
  alpha-D-Ribose 1-phosphate <=> D-Ribose 5-phosphate (R01057, EC 5.4.2.2). Catalysed by phosphoglucomutase: GKZ92_16850.
  UMP <=> UTP. UTP + H2O <=> UMP + Diphosphate (R00662, EC 3.6.1.9, 3.6.1.-). Catalysed by nucleoside triphosphate diphosphatase: GKZ92_07370; nucleoside triphosphate pyrophosphatase: GKZ92_08610.
  UMP <=> Uridine. UMP + H2O <=> Uridine + Orthophosphate (R00963, EC 3.1.3.5). Catalysed by 5'-nucleotidase: GKZ92_08530.
  UMP <=> Uracil. UMP + Diphosphate <=> Uracil + 5-Phospho-alpha-D-ribose 1-diphosphate (R00966, EC 2.4.2.9). Catalysed by uracil phosphoribosyltransferase: GKZ92_08335, GKZ92_10620; pyrimidine operon attenuation protein / uracil phosphoribosyltransferase: pyrR (GKZ92_12410).
  Thiamin diphosphate <=> Thiamin monophosphate. Thiamin diphosphate + H2O <=> Thiamin monophosphate + Orthophosphate (R00615, EC 3.6.1.-). Catalysed by ribosome biogenesis GTPase / thiamine phosphate phosphatase: rsgA.
  Thiamin diphosphate <=> Thiamin triphosphate. Thiamin diphosphate + ADP <=> Thiamin triphosphate + AMP (R11319, EC 2.7.4.3). Catalysed by adenylate kinase: GKZ92_17725.
  Inositol 1-phosphate <=> myo-Inositol. Inositol 1-phosphate + H2O <=> myo-Inositol + Orthophosphate (R01185, EC 3.1.3.25). Catalysed by myo-inositol-1(or 4)-monophosphatase: GKZ92_09395, GKZ92_12975.
  1-Phosphatidyl-D-myo-inositol <=> Phosphatidyl-myo-inositol monomannoside. GDP-D-mannose + 1-Phosphatidyl-D-myo-inositol <=> GDP + Phosphatidyl-myo-inositol monomannoside (R12038, EC 2.4.1.345). Catalysed by phosphatidyl-myo-inositol alpha-mannosyltransferase: GKZ92_12615.
  Phosphatidyl-myo-inositol monomannoside <=> Triacylated phosphatidyl-myo-inositol monomannoside. Acyl-CoA + Phosphatidyl-myo-inositol monomannoside <=> CoA + Triacylated phosphatidyl-myo-inositol monomannoside (R12039, EC 2.3.1.265). Catalysed by phosphatidylinositol dimannoside acyltransferase: GKZ92_12620.
  Triacylated phosphatidyl-myo-inositol monomannoside <=> Triacylated phosphatidyl-myo-inositol dimannoside. GDP-D-mannose + Triacylated phosphatidyl-myo-inositol monomannoside <=> GDP + Triacylated phosphatidyl-myo-inositol dimannoside (R12041, EC 2.4.1.346). Catalysed by phosphatidyl-myo-inositol dimannoside synthase: GKZ92_14635.
  Phosphatidyl-myo-inositol monomannoside <=> Phosphatidyl-myo-inositol dimannoside. GDP-D-mannose + Phosphatidyl-myo-inositol monomannoside <=> GDP + Phosphatidyl-myo-inositol dimannoside (R12040, EC 2.4.1.346). Catalysed by phosphatidyl-myo-inositol dimannoside synthase: GKZ92_14635.
  Phosphatidyl-myo-inositol dimannoside <=> Triacylated phosphatidyl-myo-inositol dimannoside. Acyl-CoA + Phosphatidyl-myo-inositol dimannoside <=> CoA + Triacylated phosphatidyl-myo-inositol dimannoside (R12042, EC 2.3.1.265). Catalysed by phosphatidylinositol dimannoside acyltransferase: GKZ92_12620.
  Menaquinone <=> Menaquinol. Menaquinone + H+ + NADH <=> Menaquinol + NAD+ (R02964, EC 1.6.5.2). Catalysed by NAD(P)H dehydrogenase (quinone): GKZ92_00415; NAD(P)H dehydrogenase (quinone): GKZ92_15035.
  2-Polyprenyl-6-methoxy-1,4-benzoquinone <=> 2-Polyprenyl-3-methyl-6-methoxy-1,4-benzoquinone. 2-Polyprenyl-6-methoxy-1,4-benzoquinone + S-Adenosyl-L-methionine <=> 2-Polyprenyl-3-methyl-6-methoxy-1,4-benzoquinone + S-Adenosyl-L-homocysteine (R08774). Catalysed by demethylmenaquinone methyltransferase / 2-methoxy-6-polyprenyl-1,4-benzoquinol methylase: GKZ92_04900.
  Links Ubiquinol and Ubiquinone. 2 Ubiquinol + Oxygen + 4 H+ <=> 2 Ubiquinone + 2 H2O + 4 H+ (R11325, EC 7.1.1.7). Catalysed by cytochrome bd ubiquinol oxidase subunit I: GKZ92_04135; cytochrome bd ubiquinol oxidase subunit II: cydB (GKZ92_04140).
  meso-2,6-Diaminoheptanedioate <=> UDP-N-acetylmuramoyl-L-alanyl-gamma-D-glutamyl-meso-2,6-diaminopimelate. ATP + UDP-N-acetylmuramoyl-L-alanyl-D-glutamate + meso-2,6-Diaminoheptanedioate <=> ADP + Orthophosphate + UDP-N-acetylmuramoyl-L-alanyl-gamma-D-glutamyl-meso-2,6-diaminopimelate (R02788, EC 6.3.2.13). Catalysed by UDP-N-acetylmuramoyl-L-alanyl-D-glutamate--2,6-diaminopimelate ligase: GKZ92_14505.
